SRR9275126.asm1 (Gibbons-Lab/2021_microbiome_course_data): Metabolite Repair
Organism: an organism or community that the file does not name
8 reactions and 2 genes.
The model file names no subsystems; reactions are grouped by the subsystem or pathway that their identifiers have in BiGG, VMH, KEGG or MetaCyc, so a group may be only a fragment of its pathway.

1. NADH hydratase (NADHHR)
   H2O + NADH → (R)-NADHX  (cytosol)
   Genes: k141_122_190 (can also be spontaneous)

2. NADHX epimerase (NADHXE)
   Adenosine 5'-(3-{5-[(2S)-5-carbamoyl-2-hydroxy-3,4-dihydropyridin-1-yl]-5-deoxy-?-D-ribofuranosyl} dihydrogen diphosphate) ⇌ (R)-NADHX  (cytosol)
   Genes: k141_122_71

3. NADH hydratase (NADHHS)
   H2O + NADH → Adenosine 5'-(3-{5-[(2S)-5-carbamoyl-2-hydroxy-3,4-dihydropyridin-1-yl]-5-deoxy-?-D-ribofuranosyl} dihydrogen diphosphate)  (cytosol)
   Genes: k141_122_190 (can also be spontaneous)

4. NADHX dehydratase (NADHXD)
   ADP + Adenosine 5'-(3-{5-[(2S)-5-carbamoyl-2-hydroxy-3,4-dihydropyridin-1-yl]-5-deoxy-?-D-ribofuranosyl} dihydrogen diphosphate) → AMP + H+ + NADH + Phosphate  (cytosol)
   Genes: k141_122_71

5. NADPH hydratase (NADPHHR)
   H2O + NADPH → (R)-NADPHX  (cytosol)
   Genes: k141_122_190 (can also be spontaneous)

6. NADPHX epimerase (NADPHXE)
   (R)-NADPHX ⇌ (S)-NADPHX  (cytosol)
   Genes: k141_122_71

7. NADPHX dehydratase (NADPHXD)
   ADP + (S)-NADPHX → AMP + H+ + NADPH + Phosphate  (cytosol)
   Genes: k141_122_71

8. NADPH hydratase (NADPHHS)
   H2O + NADPH → (S)-NADPHX  (cytosol)
   Genes: k141_122_190 (can also be spontaneous)